ROS detoxification in Enterococcus faecalis RMC65
Subsystem of AGORA2 Enterococcus faecalis RMC65, a genome-scale metabolic model of Enterococcus faecalis RMC65, version 2.01. It holds 3 reactions and 3 genes.

- 2 H+ + 2 superoxide => Hydrogen peroxide + O2 in the cytosol. Superoxide Dismutase (EC 1.15.1.1), encoded by WOM_RS05420.
- Hydrogen peroxide + Reduced thioredoxin => 2 H2O + Oxidized thioredoxin in the cytosol. hydrogen peroxide reductase (thioredoxin) (EC 1.11.1.7), encoded by WOM_RS10065.
- 2 Hydrogen peroxide => 2 H2O + O2 in the cytosol. Hydrogen-Peroxide:Hydrogen-Peroxide Oxidoreductase Ec:1.11.1.6, encoded by WOM_RS10665.

Genes: WOM_RS05420, WOM_RS10065, WOM_RS10665